# Carbon fixation pathways in prokaryotes - Legionella pneumophila subsp. pneumophila HL06041035 (serogroup 1)
KEGG pathway lph00720
Organism: Legionella pneumophila subsp. pneumophila HL06041035 (serogroup 1) (Prokaryotes > Bacteria > other Gammaproteobacteria > Legionella)
Genes are placed on KEGG's reference pathway by orthology. The organism may not use every step.
Class: Metabolism > Energy metabolism

Phosphate acetyltransferase-acetate kinase pathway, acetyl-CoA => acetate (module M00579, complete in this genome)
1) Acetyl-CoA <=> Acetyl phosphate. Acetyl-CoA + Orthophosphate <=> CoA + Acetyl phosphate (R00230, EC 2.3.1.8). Catalysed by phosphate acetyltransferase: pta (LPV_2534).
2) Acetyl phosphate <=> Acetate. ATP + Acetate <=> ADP + Acetyl phosphate (R00315, EC 2.7.2.1). Catalysed by acetate kinase: ack (LPV_2535).

Reductive citrate cycle (Arnon-Buchanan cycle) (module M00173, partly present)
1) Acetyl-CoA => Pyruvate. 2 Reduced ferredoxin + Acetyl-CoA + CO2 + 2 H+ <=> 2 Oxidized ferredoxin + Pyruvate + CoA (R01196, EC 1.2.7.11). Catalysed by 2-oxoglutarate/2-oxoacid ferredoxin oxidoreductase subunit alpha: korA (LPV_1084); 2-oxoglutarate/2-oxoacid ferredoxin oxidoreductase subunit beta: LPV_1085.
2) Pyruvate => Phosphoenolpyruvate. ATP + Pyruvate + H2O <=> AMP + Phosphoenolpyruvate + Orthophosphate (R00199, EC 2.7.9.2). Catalysed by pyruvate, water dikinase: ppsA (LPV_0932).
3) Phosphoenolpyruvate => Oxaloacetate. Orthophosphate + Oxaloacetate <=> H2O + Phosphoenolpyruvate + CO2 (R00345, EC 4.1.1.31). Catalysed by phosphoenolpyruvate carboxylase: capP (LPV_1858).
4) Oxaloacetate => (S)-Malate. (S)-Malate + NAD+ <=> Oxaloacetate + NADH + H+ (R00342, EC 1.1.1.37). Catalysed by malate dehydrogenase: mdh (LPV_2625).
5) (S)-Malate <=> Fumarate. (S)-Malate <=> Fumarate + H2O (R01082, EC 4.2.1.2). Catalysed by fumarate hydratase, class II: fumC (LPV_3313).
6) Fumarate <=> Succinate. Quinone + Succinate <=> Hydroquinone + Fumarate (R02164, EC 1.3.5.1). Catalysed by succinate dehydrogenase flavoprotein subunit: sdhA (LPV_0640); succinate dehydrogenase iron-sulfur subunit: sdhB (LPV_0641); succinate dehydrogenase cytochrome b subunit: sdhC (LPV_0637); succinate dehydrogenase membrane anchor subunit: sdhD (LPV_0638).
7) Succinate => Succinyl-CoA. ATP + Succinate + CoA <=> ADP + Orthophosphate + Succinyl-CoA (R00405, EC 6.2.1.5). Catalysed by succinyl-CoA synthetase alpha subunit: sucD (LPV_0645); succinyl-CoA synthetase beta subunit: sucC (LPV_0644).
8) Succinyl-CoA => 2-Oxoglutarate. 2 Reduced ferredoxin + Succinyl-CoA + CO2 + 2 H+ <=> 2 Oxidized ferredoxin + 2-Oxoglutarate + CoA (R01197, EC 1.2.7.11, 1.2.7.3). Catalysed by 2-oxoglutarate/2-oxoacid ferredoxin oxidoreductase subunit alpha: korA; 2-oxoglutarate/2-oxoacid ferredoxin oxidoreductase subunit beta: LPV_1085.
9) 2-Oxoglutarate => Isocitrate. Isocitrate + NADP+ <=> 2-Oxoglutarate + CO2 + NADPH + H+ (R00267, EC 1.1.1.42). Catalysed by isocitrate dehydrogenase: icd (LPV_0942).
10) Isocitrate => cis-Aconitate. Isocitrate <=> cis-Aconitate + H2O (R01900, EC 4.2.1.3). Catalysed by aconitate hydratase: acnA (LPV_1954).
11) cis-Aconitate => Citrate. Citrate <=> cis-Aconitate + H2O (R01325, EC 4.2.1.3). Catalysed by aconitate hydratase: acnA.
12) Citrate => (3S)-Citryl-CoA. Reaction R01322. No gene is listed for this step.
13) (3S)-Citryl-CoA => Oxaloacetate + Acetyl-CoA. Reaction R00354. No gene is listed for this step.

Further reactions
- Acetyl-CoA => Malonyl-CoA. ATP + Acetyl-CoA + HCO3- <=> ADP + Orthophosphate + Malonyl-CoA (R00742, EC 6.4.1.2). Catalysed by acetyl-CoA carboxylase, biotin carboxylase subunit: accC (LPV_0563); acetyl-CoA carboxylase carboxyl transferase subunit alpha: accA (LPV_0914); acetyl-CoA carboxylase carboxyl transferase subunit beta: accD (LPV_1453); acetyl-CoA carboxylase biotin carboxyl carrier protein: accB (LPV_0564).
- Acetoacetyl-CoA => Acetyl-CoA. 2 Acetyl-CoA <=> CoA + Acetoacetyl-CoA (R00238, EC 2.3.1.9). Catalysed by acetyl-CoA C-acetyltransferase: yfcY (LPV_1735), atoB (LPV_2097).
- 10-Formyltetrahydrofolate => 5,10-Methenyltetrahydrofolate. 5,10-Methenyltetrahydrofolate + H2O <=> 10-Formyltetrahydrofolate + H+ (R01655, EC 3.5.4.9). Catalysed by methylenetetrahydrofolate dehydrogenase (NADP+) / methenyltetrahydrofolate cyclohydrolase: FolD (LPV_1411).
- 5,10-Methenyltetrahydrofolate => 5,10-Methylenetetrahydrofolate. 5,10-Methylenetetrahydrofolate + NADP+ <=> 5,10-Methenyltetrahydrofolate + NADPH (R01220, EC 1.5.1.5). Catalysed by methylenetetrahydrofolate dehydrogenase (NADP+) / methenyltetrahydrofolate cyclohydrolase: FolD.
- Acetate => Acetyl-CoA. ATP + Acetate + CoA <=> AMP + Diphosphate + Acetyl-CoA (R00235, EC 6.2.1.1). Catalysed by acetyl-CoA synthetase: acsB (LPV_0143).

Modules complete in this genome
- Phosphate acetyltransferase-acetate kinase pathway, acetyl-CoA => acetate (M00579)
